Cell wall biosynthesis in Clostridioides difficile 6503
Subsystem of AGORA2 Clostridioides difficile 6503, a genome-scale metabolic model of Clostridioides difficile 6503, version 2.01. It holds 55 reactions and 38 genes.

- dTDP-4-amino-4,6-dideoxy-D-galactose <-> dTDP-3-oxo-4,6-dideoxy-D-glucose + Ammonium in the cytosol. dTDP-4-amino-4,6-dideoxy-D-glucose ammonia-lyase(dTDP-3-oxo-4,6-dideoxy-D-glucose-forming), encoded by CDF6503_RS0110755 or WP_038811212.1.
- CMP + 2 H+ + Plasmenylethanolamine <-> 1-Alkenyl-2-acylglycerol + CDP-ethanolamine(1-) in the cytosol. R07384, encoded by mraY or CDF6503_RS0101015.
- N-Acetyl-beta-D-mannosaminyl-1,4-N-acetyl-D- glucosaminyldiphosphoundecaprenol + 45 CDPglycerol <-> 45 CMP + 45 H+ + Prenol-45n teichoic acid in the cytosol. CDP-glycerol polyglycerophosphate glycerophosphotransferase, no gene assigned.
- 45 D-alanine + 45 ATP + Prenol-45n teichoic acid -> 45 AMP + 45 H2O + 45 Diphosphate + Prenol-45n teichoic acid-alanine substituted in the cytosol. D-alanine-polyphosphoribitol ligase, encoded by (dltC or CDF6503_RS0103885) and CDF6503_RS0103880 and CDF6503_RS0103875 and CDF6503_RS0103870.
- Peptidoglycan polymer (n-1 subunits) + Prenol-45n teichoic acid-alanine substituted <-> glycerol teichoic acid (n=45), linked, D-ala substituted + Undecaprenyl phosphate in the cytosol. Teichoic acid D-alanine substituted export, no gene assigned.
- UDP-N-acetyl-alpha-D-glucosamine(2-) + Undecaprenyl phosphate -> UMP + Undecaprenyl diphospho N-acetyl-glucosamine in the cytosol. UDP-N-acetylglucosamine:undecaprenylphosphate N-acetylglucosamine -1-phosphate transferase (EC 2.7.8.33), no gene assigned.
- H2O + 30 UDP-N-acetyl-D-galactosamine(2-) + 30 UDPglucose <-> minor teichoic acid (acetylgalactosamine glucose phosphate, n=30) + 30 UDP + 30 UMP in the cytosol. Minor teichoic acid synthesis (n=30), no gene assigned.
- 45 UDP-N-acetyl-D-galactosamine(2-) + 45 UDP-D-glucuronate <-> 45 H+ + teichuronic acid (GlcA + GalNac, 45 repeating unit) + 45 UDP + 45 UMP in the cytosol. teichuronic acid n=45 unlinked GalNAc-GlcA repeated, encoded by unknown gene and (CDF6503_RS0111530 or CDF6503_RS0111520) and unknown genes.
- UDP-N-acetylmuramoyl-L-alanyl-gamma-D-glutamyl-L-lysyl-D-alanyl-D-alanine + Undecaprenyl phosphate -> Undecaprenyl-diphospho-N-acetylmuramoyl-L-alanyl-gamma-D-glutamyl-L-lysyl-D-alanyl-D-alanine + UMP in the cytosol. phospho-N-acetylmuramoyl-pentapeptide-transferase (gamma-glutamate) (EC 2.7.8.13), encoded by CDF6503_RS0101015 or mraY.
- Undecaprenyl-diphospho-N-acetylmuramoyl-L-alanyl-gamma-D-glutamyl-L-lysyl-D-alanyl-D-alanine + UDP-N-acetyl-alpha-D-glucosamine(2-) -> H+ + Undecaprenyl-diphospho-N-acetylmuramoyl-(N-acetylglucosamine)-L-alanyl-gamma-D-glutamyl-L-lysyl-D-alanyl-D-alanine + UDP in the cytosol. UDP-N-acetylglucosamine-N-acetylmuramyl-(pentapeptide)pyrophosphoryl-undecaprenol N-acetylglucosamine transferase (EC 2.4.1.227), encoded by CDF6503_RS0101030.
- Undecaprenyl phosphate + UDP-N-acetylmuramoyl-L-alanyl-D-glutamyl-meso-2,6-diaminopimeloyl-D-alanyl-D-alanine -> Undecaprenyl-diphospho-N-acetylmuramoyl-L-alanyl-D-glutamyl-meso-2,6-diaminopimeloyl-D-alanyl-D-alanine + UMP in the cytosol. phospho-N-acetylmuramoyl-pentapeptide-transferase (meso-2,6-diaminopimelate) (EC 2.7.8.13), encoded by mraY or CDF6503_RS0101015.
- UDP-N-acetyl-alpha-D-glucosamine(2-) + Undecaprenyl-diphospho-N-acetylmuramoyl-L-alanyl-D-glutamyl-meso-2,6-diaminopimeloyl-D-alanyl-D-alanine -> H+ + Undecaprenyl-diphospho-N-acetylmuramoyl-(N-acetylglucosamine)-L-ala-D-glu-meso-2,6-diaminopimeloyl-D-ala-D-ala + UDP in the cytosol. UDP-N-acetylglucosamine-N-acetylmuramyl-(pentapeptide)pyrophosphoryl-undecaprenol N-acetylglucosamine transferase (EC 2.4.1.227), encoded by CDF6503_RS0101030.
- Peptidoglycan polymer (n-1 subunits) + H+ + Undecaprenyl-diphospho-N-acetylmuramoyl-(N-acetylglucosamine)-L-ala-D-glu-meso-2,6-diaminopimeloyl-D-ala-D-ala -> Peptidoglycan polymer (n subunits) + CO2 + Undecaprenyl diphosphate in the cytosol. Peptidoglycan subunit synthesis, no gene assigned.
- H2O + Undecaprenyl diphosphate -> H+ + phosphate + Undecaprenyl phosphate in the cytosol. undecaprenyl-diphosphatase (EC 3.6.1.27), encoded by WP_009905410.1 or CDF6503_RS0105895 or WP_085051530.1 or CDF6503_RS0109835.
- Peptidoglycan polymer (n-1 subunits) + Prenol-45n teichoic acid-glucose substituted <-> glycerol teichoic acid (n=45), linked, glucose substituted + Undecaprenyl phosphate in the cytosol. Teichoic acid glucose substituted export, no gene assigned.
- Peptidoglycan polymer (n-1 subunits) + Prenol-45n teichoic acid <-> glycerol teichoic acid (n=45), linked, unsubstituted + Undecaprenyl phosphate in the cytosol. Teichoic acid unsubstituted export, no gene assigned.
- Prenol-45n teichoic acid + 45 UDPglucose <-> 45 H+ + Prenol-45n teichoic acid-glucose substituted + 45 UDP in the cytosol. Polyglycerol-phosphate alpha-glucosyltransferase, no gene assigned.
- Ethanolamine -> Acetaldehyde + Ammonium in the cytosol. Ethanolamine ammonia-lyase (EC 4.3.1.7), encoded by CDF6503_RS0115860 or CDF6503_RS0115865 or (WP_009889111.1 or CDF6503_RS0105905).
- Acetyl-CoA + D-Glucosamine 1-phosphate -> N-Acetyl-D-glucosamine 1-phosphate + CoA + H+ in the cytosol. glucosamine-1-phosphate N-acetyltransferase (EC 2.3.1.157), encoded by 691160.5.333_5_4.peg.
- Glycerol 3-phosphate + fa6coa,Iso-C16:0 CoA Isohexadecanoyl-CoA <-> 1-hexadecanoyl-sn-glycerol 3-phosphate + CoA in the cytosol. Hexadecanoyl(palmitoyl)-glycerol-3-phosphate O-acyltransferase, encoded by plsY or (CDF6503_RS0112495 and CDF6503_RS0105080).
- 1,2-Diisoheptadecanoyl-sn-glycerol + UDPglucose <-> H+ + Monoglucosyl-1,2 diisoheptadecanoylglycerol + UDP in the cytosol. isoheptadecanoyl-UDP-glucosyltransferase (monoglucosyl), encoded by CDF6503_RS0117840.
- Monoglucosyl-1,2 diisoheptadecanoylglycerol + UDPglucose <-> Diglucosyl-1,2 diisoheptadecanoylglycerol + H+ + UDP in the cytosol. isoheptadecanoyl-UDP-glucosyltransferase (diglucosyl), encoded by CDF6503_RS0117840.
- 1,2-Diisopentadecanoyl-sn-glycerol + UDPglucose <-> H+ + Monoglucosyl-1,2 diisopentadecanoylglycerol + UDP in the cytosol. isopentadecanoyl-UDP-glucosyltransferase (monoglucosyl), encoded by CDF6503_RS0117840.
- Monoglucosyl-1,2 diisopentadecanoylglycerol + UDPglucose <-> Diglucosyl-1,2 diisopentadecanoylglycerol + H+ + UDP in the cytosol. isopentadecanoyl-UDP-glucosyltransferase (diglucosyl), encoded by CDF6503_RS0117840.
- 1,2-Diisotetradecanoyl-sn-glycerol + UDPglucose <-> H+ + Monoglucosyl-1,2 diisotetradecanoylglycerol + UDP in the cytosol. isotetradecanoyl-UDP-glucosyltransferase (monoglucosyl), encoded by CDF6503_RS0117840.
- Monoglucosyl-1,2 diisotetradecanoylglycerol + UDPglucose <-> Diglucosyl-1,2 diisotetradecanoylglycerol + H+ + UDP in the cytosol. isotetradecanoyl-UDP-glucosyltransferase (diglucosyl), encoded by CDF6503_RS0117840.
- 1,2-Diisohexadecanoyl-sn-glycerol + UDPglucose <-> H+ + Monoglucosyl-1,2 diisohexadecanoylglycerol + UDP in the cytosol. isohexadecanoyl-UDP-glucosyltransferase (monoglucosyl), encoded by CDF6503_RS0117840.
- Monoglucosyl-1,2 diisohexadecanoylglycerol + UDPglucose <-> Diglucosyl-1,2 diisohexadecanoylglycerol + H+ + UDP in the cytosol. isohexadecanoyl-UDP-glucosyltransferase (diglucosyl), encoded by CDF6503_RS0117840.
- 1,2-Diacyl-sn-glycerol (ditetradecanoyl, n-C14:0) + UDPglucose <-> H+ + Monoglucosyl-1,2 dimyristoylglycerol + UDP in the cytosol. Myristoyl-UDP-glucosyltransferase monoglucosyl, encoded by CDF6503_RS0117840.
- Monoglucosyl-1,2 dimyristoylglycerol + UDPglucose <-> Diglucosyl-1,2 dimyristoylglycerol + H+ + UDP in the cytosol. Myristoyl-UDP-glucosyltransferase diglucosyl, encoded by CDF6503_RS0117840.
- D-Glucosamine 1-phosphate <-> D-Glucosamine 6-phosphate in the cytosol. phosphoglucosamine mutase (EC 5.4.2.10), no gene assigned.
- 1,2-Diacyl-sn-glycerol (dihexadecanoyl, n-C16:0) + UDPglucose <-> H+ + Monoglucosyl-1,2 dipalmitoylglycerol + UDP in the cytosol. Palmitoyl-UDP-glucosyltransferase monoglucosyl, encoded by CDF6503_RS0117840.
- Monoglucosyl-1,2 dipalmitoylglycerol + UDPglucose <-> Diglucosyl-1,2 dipalmitoylglycerol + H+ + UDP in the cytosol. Palmitoyl-UDP-glucosyltransferase diglucosyl, encoded by CDF6503_RS0117840.
- Glycerol 3-phosphate + Stearoyl-CoA (n-C18:0CoA) -> 1-octadecanoyl-sn-glycerol 3-phosphate + CoA in the cytosol. Stearoyl-glycerol-3-phosphate O-acyltransferase, encoded by plsY or (CDF6503_RS0105080 and CDF6503_RS0112495).
- 1,2-Diacyl-sn-glycerol (dioctadecanoyl, n-C18:0) + UDPglucose -> H+ + Monoglucosyl-1,2 distearoylglycerol + UDP in the cytosol. Stearoyl-UDP-glucosyltransferase monoglucosyl, encoded by CDF6503_RS0117840.
- Monoglucosyl-1,2 distearoylglycerol + UDPglucose -> Diglucosyl-1,2 distearoylglycerol + H+ + UDP in the cytosol. Stearoyl-UDP-glucosyltransferase diglucosyl, encoded by CDF6503_RS0117840.
- Glycerol 3-phosphate + Tetradecanoyl-CoA (n-C14:0CoA) <-> 1-tetradecanoyl-sn-glycerol 3-phosphate + CoA in the cytosol. Tetradecanoyl-CoA(myristoyl)-glycerol-3-phosphate O-acyltransferase, encoded by plsY or (CDF6503_RS0112495 and CDF6503_RS0105080).
- dTDP-4-dehydro-6-deoxy-alpha-D-glucose(2-) -> dTDP-4-dehydro-6-deoxy-L-mannose(2-) in the cytosol. DTDP-4-Dehydrorhamnose 3, 5-Epimerase (EC 5.1.3.13), encoded by CDF6503_RS0106795 or WP_038810653.1 or CDF6503_RS0106905 or WP_038810671.1.
- 24 D-alanine + 24 ATP + Myristoyllipoteichoic acid (n=24), linked, unsubstituted -> 24 AMP + 24 H2O + Myristoyllipoteichoic acid (n=24), linked, D-alanine substituted + 24 Diphosphate in the cytosol. Myristoyl-lipoteichoic acid synthesis n=24 unlinked D-alanine substituted, encoded by CDF6503_RS0103870.
- 24 D-alanine + 24 ATP + Palmitoyllipoteichoic acid (n=24), linked, unsubstituted -> 24 AMP + 24 H2O + Palmitoyllipoteichoic acid (n=24), linked, D-alanine substituted + 24 Diphosphate in the cytosol. Palmitoyl-lipoteichoic acid synthesis n=24 unlinked D-alanine substituted, encoded by CDF6503_RS0103870.
- 24 D-alanine + 24 ATP + Stearoyllipoteichoic acid (n=24), linked, unsubstituted -> 24 AMP + 24 H2O + 24 Diphosphate + Stearoyllipoteichoic acid (n=24), linked, D-alanine substituted in the cytosol. Stearoyl-lipoteichoic acid synthesis n=24 unlinked D-alanine substituted, encoded by CDF6503_RS0103870.
- Anteisopentadecanoyllipoteichoic acid (n=24), linked, unsubstituted + 24 D-alanine + 24 ATP -> Anteisopentadecanoyllipoteichoic acid (n=24), linked, D-alanine substituted + 24 AMP + 24 H2O + 24 Diphosphate in the cytosol. Anteisopentadecanoyl-lipoteichoic acid synthesis n=24 unlinked D-alanine substituted, encoded by CDF6503_RS0103870.
- Anteisoheptadecanoyllipoteichoic acid (n=24), linked, unsubstituted + 24 D-alanine + 24 ATP -> Anteisoheptadecanoyllipoteichoic acid (n=24), linked, D-alanine substituted + 24 AMP + 24 H2O + 24 Diphosphate in the cytosol. Anteisoheptadecanoyl-lipoteichoic acid synthesis n=24 unlinked D-alanine substituted, encoded by CDF6503_RS0103870.
- 24 D-alanine + 24 ATP + Isotetradecanoyllipoteichoic acid (n=24), linked, unsubstituted -> 24 AMP + 24 H2O + Isotetradecanoyllipoteichoic acid (n=24), linked, D-alanine substituted + 24 Diphosphate in the cytosol. Isotetradecanoyl-lipoteichoic acid synthesis n=24 unlinked D-alanine substituted, encoded by CDF6503_RS0103870.
- 24 D-alanine + 24 ATP + Isopentadecanoyllipoteichoic acid (n=24), linked, unsubstituted -> 24 AMP + 24 H2O + Isopentadecanoyllipoteichoic acid (n=24), linked, D-alanine substituted + 24 Diphosphate in the cytosol. Isopentadecanoyl-lipoteichoic acid synthesis n=24 unlinked D-alanine substituted, encoded by CDF6503_RS0103870.
- 24 D-alanine + 24 ATP + Isohexadecanoyllipoteichoic acid (n=24), linked, unsubstituted -> 24 AMP + 24 H2O + Isohexadecanoyllipoteichoic acid (n=24), linked, D-alanine substituted + 24 Diphosphate in the cytosol. Isohexadecanoyl-lipoteichoic acid synthesis n=24 unlinked D-alanine substituted, encoded by CDF6503_RS0103870.
- 24 D-alanine + 24 ATP + Isoheptadecanoyllipoteichoic acid (n=24), linked, unsubstituted -> 24 AMP + 24 H2O + Isoheptadecanoyllipoteichoic acid (n=24), linked, D-alanine substituted + 24 Diphosphate in the cytosol. Isoheptadecanoyl-lipoteichoic acid synthesis n=24 unlinked D-alanine substituted, encoded by CDF6503_RS0103870.
- H+ + NADPH + UDP-N-acetyl-3-O-(1-carboxyvinyl)-D-glucosamine -> NADP+ + UDP-N-acetylmuramate in the cytosol. UDP-N-acetylenolpyruvoylglucosamine reductase (EC 1.1.1.158), encoded by WP_038809736.1 or CDF6503_RS0100080.
- L-alanine + ATP + UDP-N-acetylmuramate -> ADP + H+ + phosphate + UDP-N-acetylmuramoyl-L-alanine in the cytosol. UDP-N-acetylmuramoyl-L-alanine synthetase (EC 6.3.2.8), encoded by CDF6503_RS0101610.
- ATP + D-Glutamate + UDP-N-acetylmuramoyl-L-alanine -> ADP + H+ + phosphate + UDP-N-acetylmuramoyl-L-alanyl-D-glutamate in the cytosol. UDP-N-acetylmuramoyl-L-alanyl-D-glutamate synthetase (EC 6.3.2.9), encoded by CDF6503_RS0101020.
- ATP + L-lysine + UDP-N-acetylmuramoyl-L-alanyl-D-glutamate <-> ADP + H+ + phosphate + UDP-N-acetylmuramoyl-L-alanyl-alpha-D-glutamyl-L-lysine in the cytosol. UDP-N-acetylmuramoyl-L-alanyl-D-glutamate:L-lysine ligase, encoded by WP_038810767.1 or CDF6503_RS0107730.
- meso-2,6-Diaminoheptanedioate + ATP + UDP-N-acetylmuramoyl-L-alanyl-D-glutamate -> ADP + H+ + phosphate + UDP-N-acetylmuramoyl-L-alanyl-D-gamma-glutamyl-meso-2,6-diaminopimelate in the cytosol. UDP-N-acetylmuramoyl-L-alanyl-D-glutamyl-meso-2,6-diaminopimelate synthetase (EC 6.3.2.13), encoded by CDF6503_RS0100960.
- D-Alanyl-D-alanine + ATP + UDP-N-acetylmuramoyl-L-alanyl-D-gamma-glutamyl-meso-2,6-diaminopimelate -> ADP + H+ + phosphate + UDP-N-acetylmuramoyl-L-alanyl-D-glutamyl-meso-2,6-diaminopimeloyl-D-alanyl-D-alanine in the cytosol. UDP-N-acetylmuramoyl-L-alanyl-D-glutamyl-meso-2,6-diaminopimeloyl-D-alanyl-D-alanine synthetase (EC 6.3.2.15), no gene assigned.
- Farnesyl diphosphate + 8 Isopentenyl diphosphate -> 8 Diphosphate + Undecaprenyl diphosphate in the cytosol. Undecaprenyl diphosphate synthase (EC 2.5.1.31), encoded by CDF6503_RS0111580 or CDF6503_RS0111825.
- 2-Octaprenyl-6-methoxy-1,4-benzoquinone + S-Adenosyl-L-methionine -> 2-Octaprenyl-3-methyl-6-methoxy-1,4-benzoquinone + S-Adenosyl-L-homocysteine + H+ in the cytosol. URFGTT (EC 2.1.1.-), no gene assigned.

Genes: CDF6503_RS0110755, WP_038811212.1, dltC, CDF6503_RS0103885, CDF6503_RS0103880, CDF6503_RS0103875, CDF6503_RS0103870, WP_038810767.1, CDF6503_RS0107730, mraY, CDF6503_RS0101015, CDF6503_RS0115860, CDF6503_RS0115865, WP_009889111.1, CDF6503_RS0105905, 691160.5.333_5_4.peg, plsY, CDF6503_RS0112495, CDF6503_RS0105080, CDF6503_RS0117840, CDF6503_RS0106795, WP_038810653.1, CDF6503_RS0106905, WP_038810671.1, CDF6503_RS0111530, CDF6503_RS0111520, CDF6503_RS0100960, CDF6503_RS0101030, CDF6503_RS0101020, CDF6503_RS0101610, WP_038809736.1, CDF6503_RS0100080, WP_009905410.1, CDF6503_RS0105895, WP_085051530.1, CDF6503_RS0109835, CDF6503_RS0111580, CDF6503_RS0111825